TRUNC_050 (petemeng/metagenomics-best-practices): pyruvate fermentation to (R)-acetoin II
Organism: an organism or community that the file does not name
7 reactions and 2 genes.

- 2 Pyruvate + H+ => CO2 + ALCTT in the cytosol. pyruvate:pyruvate acetaldehydetransferase (decarboxylating) (EC 2.2.1.6), encoded by TRUNC_050__k141_10972_20 and TRUNC_050__k141_10972_21.
- ALCTT + TPP <=> Pyruvate + 2-Hydroxyethyl-ThPP in the cytosol. 2-Acetolactate pyruvate-lyase (carboxylating) (EC 2.2.1.6), encoded by TRUNC_050__k141_10972_20 and TRUNC_050__k141_10972_21.
- Pyruvate + H+ + TPP => CO2 + 2-Hydroxyethyl-ThPP in the cytosol. pyruvate:thiamin diphosphate acetaldehydetransferase (decarboxylating) (EC 2.2.1.6), encoded by TRUNC_050__k141_10972_20 and TRUNC_050__k141_10972_21.
- 2-Hydroxyethyl-ThPP + 2-Oxobutyrate <=> TPP + 2-Aceto-2-hydroxybutanoate in the cytosol. (S)-2-Aceto-2-hydroxybutanoate pyruvate-lyase (carboxylating) (EC 2.2.1.6), encoded by TRUNC_050__k141_10972_20 and TRUNC_050__k141_10972_21.
- TPP + (2S)-2-hydroxy-2-methyl-3-oxobutanoate <=> Pyruvate + 2-Hydroxyethyl-ThPP in the cytosol. (S)-2-Acetolactate pyruvate-lyase (carboxylating) (EC 2.2.1.6), encoded by TRUNC_050__k141_10972_20 and TRUNC_050__k141_10972_21.
- Pyruvate + H+ + 2-Oxobutyrate => CO2 + 2-Aceto-2-hydroxybutanoate in the cytosol. pyruvate:2-oxobutanoate acetaldehydetransferase (decarboxylating) (EC 2.2.1.6), encoded by TRUNC_050__k141_10972_20 and TRUNC_050__k141_10972_21.
- 2 Pyruvate + H+ => CO2 + (2S)-2-hydroxy-2-methyl-3-oxobutanoate in the cytosol. pyruvate:pyruvate acetaldehydetransferase (decarboxylating) (EC 2.2.1.6), encoded by TRUNC_050__k141_10972_20 and TRUNC_050__k141_10972_21.